A KEGG organism pathway
Organism: Helicobacter pylori Puno135 (Prokaryotes > Bacteria > Campylobacterota > Helicobacter)
Genes are placed on KEGG's reference pathway by orthology. The organism may not use every step.

Reactions
  2-Hydroxymuconate <=> gamma-Oxalocrotonate (R03966, EC 5.3.2.6). Catalysed by 4-oxalocrotonate tautomerase: HPPN135_04565.
  2-Hydroxy-5-methyl-cis,cis-muconate <=> 2-Oxo-5-methyl-cis-muconate (R05389, EC 5.3.2.6). Catalysed by 4-oxalocrotonate tautomerase: HPPN135_04565.
  Phenol => 4-Hydroxybenzoate. 4-Hydroxybenzoate <=> Phenol + CO2 (R01238, EC 4.1.1.61). Catalysed by flavin prenyltransferase: HPPN135_07470.

Name of this pathway: Degradation of aromatic compounds - Helicobacter pylori Puno135
KEGG pathway heu01220
Class: Pathway map
